One subsystem of AGORA2 Klebsiella pneumoniae subsp pneumoniae KPNIH16, a genome-scale metabolic model of Klebsiella pneumoniae subsp pneumoniae KPNIH16, version 2.01: 23 reactions and 17 genes.
Reactions are grouped by the subsystem they have in other AGORA2 strains.

- 2-Octaprenyl-3-methyl-6-methoxy-1,4-benzoquinone + Nicotinamide adenine dinucleotide phosphate - reduced + O2 → Water + Nicotinamide adenine dinucleotide phosphate + 2-Octaprenyl-3-methyl-5-hydroxy-6-methoxy-1,4-benzoquinone in the cytoplasm. oxidoreductase (EC 1.14.13.-), encoded by 1128950.3.1195_16.peg.
- S-Adenosyl-L-methionine + 2-Octaprenyl-3-methyl-5-hydroxy-6-methoxy-1,4-benzoquinone ⇌ S-Adenosyl-L-homocysteine + Ubiquinone-8 in the cytoplasm. 3-demethylubiquinone-9 3-o-methyltransferase (EC 2.1.1.64), encoded by 1128950.3.139_11.peg or 1128950.3.139_11.peg or 1128950.3.2856_11.peg or 1128950.3.2856_11.peg.
- 2-Demethylmenaquinone 8 + S-Adenosyl-L-methionine ⇌ S-Adenosyl-L-homocysteine + proton + Menaquinone 8 in the cytoplasm. S-adenosylmethione:2-demthylmenaquinone methyltransferase (menaquinone 8), encoded by 1128950.3.4445.peg.
- 2-Demethylmenaquinol 8 + S-Adenosyl-L-methionine → S-Adenosyl-L-homocysteine + proton + Menaquinol 8 in the cytoplasm. S-adenosylmethione:2-demthylmenaquinole methyltransferase (menaquinone 8) (EC 2.1.1.163), no gene assigned.
- chorismate → 4-hydroxybenzoate + Pyruvate in the cytoplasm. Chorismate pyruvate lyase (EC 4.1.3.40), encoded by 1128950.3.3468_1.peg.
- 4-hydroxybenzoate + all-trans-Octaprenyl diphosphate → 3-Octaprenyl-4-hydroxybenzoate + Diphosphate in the cytoplasm. Hydroxybenzoate octaprenyltransferase (EC 2.5.1.39), encoded by 1128950.3.3467_4.peg.
- 3-Octaprenyl-4-hydroxybenzoate + proton → 2-Octaprenylphenol + Carbon dioxide in the cytoplasm. Octaprenyl-hydroxybenzoate decarboxylase (EC 4.1.1.-), encoded by 1128950.3.3606_6.peg.
- 2-Octaprenylphenol + 2 ATP + 3 Water + Nicotinamide adenine dinucleotide → 2-Octaprenyl-6-hydroxyphenol + 2 ADP + 3 proton + Nicotinamide adenine dinucleotide - reduced + 2 hydrogenphosphate in the cytoplasm. 2-Octaprenylphenol hydroxylase (anaerobic), no gene assigned.
- 2-Octaprenyl-6-hydroxyphenol + S-Adenosyl-L-methionine → 2-Octaprenyl-6-methoxyphenol + S-Adenosyl-L-homocysteine + proton in the cytoplasm. 2-octaprenyl-6-hydroxyphenol methylase (EC 2.1.1.222, 2.1.1.64), encoded by 1128950.3.139_11.peg or 1128950.3.139_11.peg or 1128950.3.2856_11.peg or 1128950.3.2856_11.peg.
- 2-Octaprenyl-6-methoxyphenol + O2 → 2-Octaprenyl-6-methoxy-1,4-benzoquinone + Water in the cytoplasm. 2-octaprenyl-6-methoxyphenol hydroxylase (EC 1.14.13.-), encoded by 1128950.3.1943.peg.
- 2-Octaprenyl-6-methoxyphenol + 2 ATP + 3 Water + Nicotinamide adenine dinucleotide → 2-Octaprenyl-6-methoxy-1,4-benzoquinol + 2 ADP + 3 proton + Nicotinamide adenine dinucleotide - reduced + 2 hydrogenphosphate in the cytoplasm. 2-octaprenyl-6-methoxyphenol hydroxylase (anaerobic) (EC 1.14.13.-), no gene assigned.
- 2-Octaprenyl-6-methoxy-1,4-benzoquinol + S-Adenosyl-L-methionine → 2-Octaprenyl-3-methyl-6-methoxy- 1,4-benzoquinol + S-Adenosyl-L-homocysteine + proton in the cytoplasm. 2-Octaprenyl-6-methoxy-benzoquinol methylase (EC 2.1.1.201), no gene assigned.
- 2-Octaprenyl-3-methyl-6-methoxy- 1,4-benzoquinol + 2 ATP + 3 Water + Nicotinamide adenine dinucleotide → 2-Octaprenyl-3-methyl-5-hydroxy-6-methoxy-1,4-benzoquinol + 2 ADP + 3 proton + Nicotinamide adenine dinucleotide - reduced + 2 hydrogenphosphate in the cytoplasm. 2-Octaprenyl-3-methyl-6-methoxy-1,4-benzoquinol hydroxylase (anaerobic) (EC 1.14.13.-), no gene assigned.
- 2-Octaprenyl-3-methyl-5-hydroxy-6-methoxy-1,4-benzoquinol + S-Adenosyl-L-methionine → S-Adenosyl-L-homocysteine + proton + Ubiquinol-8 in the cytoplasm. 3-Dimethylubiquinonol 3-methyltransferase (EC 2.1.1.64), no gene assigned.
- chorismate ⇌ Isochorismate in the cytoplasm. isochorismate synthase (EC 5.4.99.6), encoded by 1128950.3.163.peg.
- 2-Oxoglutarate + proton + Isochorismate → 2-Succinyl-5-enolpyruvyl-6-hydroxy-3-cyclohexene-1-carboxylate + Carbon dioxide in the cytoplasm. 2-succinyl-5-enolpyruvyl-6-hydroxy-3-cyclohexene-1-carboxylic-acid synthase (EC 2.2.1.9), encoded by 1128950.3.162.peg.
- 2-Succinyl-5-enolpyruvyl-6-hydroxy-3-cyclohexene-1-carboxylate → 2-Succinyl-6-hydroxy-2,4-cyclohexadiene-1-carboxylate + Pyruvate in the cytoplasm. 2-succinyl-6-hydroxy-2,4-cyclohexadiene-1-carboxylate synthase (EC 4.2.99.20), encoded by 1128950.3.161.peg.
- 2-Succinyl-6-hydroxy-2,4-cyclohexadiene-1-carboxylate → Water + o-Succinylbenzoate in the cytoplasm. O-succinylbenzoate-CoA synthase (EC 4.2.1.-), encoded by 1128950.3.159.peg.
- ATP + Coenzyme A + o-Succinylbenzoate → AMP + Diphosphate + O-Succinylbenzoyl-CoA in the cytoplasm. o-succinylbenzoate-CoA ligase (EC 6.2.1.26), encoded by 1128950.3.158.peg.
- proton + O-Succinylbenzoyl-CoA → 1,4-Dihydroxy-2-naphthoyl-CoA + Water in the cytoplasm. 1,4-dihydroxy-2-naphthoyl-CoA synthase, encoded by KPNIH16_RS26825.
- 1,4-Dihydroxy-2-naphthoyl-CoA + Water → Coenzyme A + 1,4-Dihydroxy-2-naphthoate + proton in the cytoplasm. 1,4-dihydroxy-2-naphthoyl-CoA hydrolase, encoded by 1128950.3.2615.peg.
- 1,4-Dihydroxy-2-naphthoate + all-trans-Octaprenyl diphosphate → 2-Demethylmenaquinone 8 + Carbon dioxide + proton + Diphosphate in the cytoplasm. 1,4-dihydroxy-2-naphthoate octaprenyltransferase, encoded by 1128950.3.3759.peg.
- O-Succinylbenzoyl-CoA → Coenzyme A + 1,4-Dihydroxy-2-naphthoate in the cytoplasm. naphthoate synthase (EC 4.1.3.36), encoded by 1128950.3.160.peg.

Genes: 1128950.3.1195_16.peg, 1128950.3.1943.peg, 1128950.3.4445.peg, 1128950.3.3468_1.peg, 1128950.3.3759.peg, KPNIH16_RS26825, 1128950.3.139_11.peg, 1128950.3.2856_11.peg, 1128950.3.3467_4.peg, 1128950.3.163.peg, 1128950.3.2615.peg, 1128950.3.160.peg, 1128950.3.3606_6.peg, 1128950.3.162.peg, 1128950.3.161.peg, 1128950.3.158.peg, 1128950.3.159.peg

Subsystem: Ubiquinone and other terpenoid-quinone biosynthesis